A KEGG organism pathway
Organism: Rhodococcus sp. NyZ502 (Prokaryotes > Bacteria > Actinomycetota > Rhodococcus)
Genes are placed on KEGG's reference pathway by orthology. The organism may not use every step.
Only part of this genome's gene assignments is listed here.

Reactions:
- GDP-mannose => GDP-4-dehydro-6-deoxy-D-mannose. GDP-mannose <=> GDP-4-dehydro-6-deoxy-D-mannose + H2O (R00888, EC 4.2.1.47). Catalysed by GDPmannose 4,6-dehydratase: gmd (ACBG85_06575).
- D-Fructose 1,6-bisphosphate => D-Fructose 6-phosphate. D-Fructose 1,6-bisphosphate + H2O <=> D-Fructose 6-phosphate + Orthophosphate (R00762, EC 3.1.3.11). Catalysed by fructose-1,6-bisphosphatase II: glpX (ACBG85_20165).
- D-Fructose 1,6-bisphosphate <=> D-Glyceraldehyde 3-phosphate. D-Fructose 1,6-bisphosphate <=> Glycerone phosphate + D-Glyceraldehyde 3-phosphate (R01068, EC 4.1.2.13). Catalysed by fructose-bisphosphate aldolase, class II: fbaA (ACBG85_07040).
- D-Glyceraldehyde 3-phosphate <=> Glycerone phosphate (R01015, EC 5.3.1.1). Catalysed by triosephosphate isomerase (TIM): tpiA (ACBG85_14205).
- D-Fructose 1-phosphate <=> Glycerone phosphate + D-Glyceraldehyde (R02568, EC 4.1.2.13). Catalysed by fructose-bisphosphate aldolase, class II: fbaA.
- D-Fructose 1-phosphate => D-Fructose 1,6-bisphosphate. ATP + D-Fructose 1-phosphate <=> ADP + D-Fructose 1,6-bisphosphate (R13203, EC 2.7.1.56). Catalysed by 1-phosphofructokinase: ACBG85_13105.

Name of this pathway: Fructose and mannose metabolism - Rhodococcus sp. NyZ502
KEGG pathway rhny00051
Class: Metabolism > Carbohydrate metabolism
